Glycolysis / Gluconeogenesis in Lactobacillus iners
Subsystem of Lactobacillus iners LactinV 01V1-a (Tjmoutinho/Lactobacillus), a genome-scale metabolic model of Lactobacillus iners. It holds 13 reactions and 19 genes.
The model file names no subsystems; reactions are grouped by the subsystem or pathway that their identifiers have in BiGG, VMH, KEGG or MetaCyc, so a group may be only a fragment of its pathway.

1. ITP:oxaloacetate carboxy-lyase (adding ITP; phosphoenolpyruvate-forming) (rxn00519_c), EC 4.1.1.32
   Oxaloacetate + ITP ⇌ CO2 + Phosphoenolpyruvate + IDP  (cytosol)
   Genes: 879297_._3_._peg_._1360 or 879297_._3_._peg_._1361

2. ATP:pyruvate 2-O-phosphotransferase (rxn00148_c), EC 2.7.1.40
   ATP + Pyruvate ⇌ ADP + Phosphoenolpyruvate + H+  (cytosol)
   Genes: 879297_._3_._peg_._563

3. 2-phospho-D-glycerate hydro-lyase (phosphoenolpyruvate-forming) (rxn00459_c), EC 4.2.1.11
   2-Phospho-D-glycerate ⇌ H2O + Phosphoenolpyruvate  (cytosol)
   Genes: 879297_._3_._peg_._189 or 879297_._3_._peg_._890

4. D-Glyceraldehyde-3-phosphate:NAD+ oxidoreductase(phosphorylating) (rxn00781_c), EC 1.2.1.12, 1.2.1.59
   NAD + Phosphate + Glyceraldehyde3-phosphate ⇌ NADH + H+ + 1,3-Bisphospho-D-glycerate  (cytosol)
   Genes: 879297_._3_._peg_._886

5. ATP:3-phospho-D-glycerate 1-phosphotransferase (rxn01100_c), EC 2.7.2.3
   ATP + 3-Phosphoglycerate ⇌ ADP + 1,3-Bisphospho-D-glycerate  (cytosol)
   Genes: 879297_._3_._peg_._887 or 879297_._3_._peg_._888

6. GTP:oxaloacetate carboxy-lyase (adding GTP;phosphoenolpyruvate-forming) (rxn00305_c), EC 4.1.1.32
   Oxaloacetate + GTP → CO2 + GDP + Phosphoenolpyruvate  (cytosol)
   Genes: 879297_._3_._peg_._1360 or 879297_._3_._peg_._1361

7. (S)-Lactate:NAD+ oxidoreductase (rxn00499_c), EC 1.1.1.27
   NAD + L-Lactate ⇌ NADH + Pyruvate + H+  (cytosol)
   Genes: (879297_._3_._peg_._1154 or 879297_._3_._peg_._1469) or (879297_._3_._peg_._1154 or 879297_._3_._peg_._1469)

8. D-glyceraldehyde-3-phosphate aldose-ketose-isomerase (rxn00747_c), EC 5.3.1.1
   Glyceraldehyde3-phosphate ⇌ Glycerone-phosphate  (cytosol)
   Genes: 879297_._3_._peg_._889

9. 2-Phospho-D-glycerate 2,3-phosphomutase (rxn01106_c), EC 5.4.2.1, 5.4.2.11, 5.4.2.12
   2-Phospho-D-glycerate ⇌ 3-Phosphoglycerate  (cytosol)
   Genes: 879297_._3_._peg_._1032 or 879297_._3_._peg_._105 or 879297_._3_._peg_._558

10. Ethanol:NAD+ oxidoreductase (rxn00543_c), EC 1.1.1.1, 1.1.1.71
   NAD + Ethanol ⇌ NADH + H+ + Acetaldehyde  (cytosol)
   Genes: 879297_._3_._peg_._967 or 879297_._3_._peg_._967

11. alpha-D-Glucose 1-phosphate 1,6-phosphomutase (rxn00704_c), EC 5.4.2.2, 5.4.2.5
   Glucose-1-phosphate ⇌ D-glucose-6-phosphate  (cytosol)
   Genes: (879297_._3_._peg_._872 or 879297_._3_._peg_._873) or 879297_._3_._peg_._786

12. alpha-D-Glucose 6-phosphate ketol-isomerase (rxn01977_c), EC 5.1.3.15, 5.3.1.9
   D-glucose-6-phosphate ⇌ beta-D-Glucose 6-phosphate  (cytosol)
   Genes: 879297_._3_._peg_._699

13. beta-D-Glucose 6-phosphate ketol-isomerase (rxn02380_c), EC 5.3.1.9
   beta-D-Glucose 6-phosphate ⇌ D-fructose-6-phosphate  (cytosol)
   Genes: 879297_._3_._peg_._699